Pathway: Thiamine metabolism - Kitasatospora sp. CMC57
KEGG pathway kic00730
Organism: Kitasatospora sp. CMC57 (Prokaryotes > Bacteria > Actinomycetota > Kitasatospora)
The steps and any description are KEGG's general ones. This genome's genes are matched to them by orthology.
Only part of this genome's gene assignments is listed here.
Class: Metabolism > Metabolism of cofactors and vitamins

Reactions
- Aminoimidazole ribotide => 4-Amino-2-methyl-5-(phosphooxymethyl)pyrimidine. Aminoimidazole ribotide + S-Adenosyl-L-methionine <=> 4-Amino-2-methyl-5-(phosphooxymethyl)pyrimidine + 5'-Deoxyadenosine + L-Methionine + Formate + CO (R03472, EC 4.1.99.17). Catalysed by phosphomethylpyrimidine synthase: thiC (KCMC57_up32340).
- 4-Amino-5-hydroxymethyl-2-methylpyrimidine diphosphate + 2-(2-Carboxy-4-methylthiazol-5-yl)ethyl phosphate => Thiamin monophosphate. 4-Amino-5-hydroxymethyl-2-methylpyrimidine diphosphate + 2-(2-Carboxy-4-methylthiazol-5-yl)ethyl phosphate <=> Thiamin monophosphate + Diphosphate + CO2 (R10712, EC 2.5.1.3). Catalysed by thiamine-phosphate pyrophosphorylase: thiE (KCMC57_up48690).
- Glycine => Iminoglycine. Glycine + Oxygen <=> Iminoglycine + Hydrogen peroxide (R07463, EC 1.4.3.19). Catalysed by glycine oxidase: thiO (KCMC57_up48660).
- Thiamin monophosphate => Thiamine. Thiamin monophosphate + H2O <=> Thiamine + Orthophosphate (R02135, EC 3.1.3.100). Catalysed by ribosome biogenesis GTPase / thiamine phosphate phosphatase: rsgA_1 (KCMC57_up25000), rsgA_2 (KCMC57_up50520).
- 4-Amino-5-hydroxymethyl-2-methylpyrimidine diphosphate + 4-Methyl-5-(2-phosphooxyethyl)thiazole => Thiamin monophosphate. 4-Amino-5-hydroxymethyl-2-methylpyrimidine diphosphate + 4-Methyl-5-(2-phosphooxyethyl)thiazole <=> Diphosphate + Thiamin monophosphate (R03223, EC 2.5.1.3). Catalysed by thiamine-phosphate pyrophosphorylase: thiE.
- Thiamin diphosphate => Thiamin monophosphate. Thiamin diphosphate + H2O <=> Thiamin monophosphate + Orthophosphate (R00615, EC 3.6.1.-). Catalysed by ribosome biogenesis GTPase / thiamine phosphate phosphatase: rsgA_1, rsgA_2.
- D-Glyceraldehyde 3-phosphate + Pyruvate => 1-Deoxy-D-xylulose 5-phosphate. Pyruvate + D-Glyceraldehyde 3-phosphate <=> 1-Deoxy-D-xylulose 5-phosphate + CO2 (R05636, EC 2.2.1.7). Catalysed by 1-deoxy-D-xylulose-5-phosphate synthase: dxs_1 (KCMC57_up19750), dxs_2 (KCMC57_up53580).
